A KEGG organism pathway
Organism: Streptococcus pneumoniae SPN034183 (serotype 3) (Prokaryotes > Bacteria > Bacilli > Streptococcus)
Projected from a reference pathway through KEGG orthologs, so not all of it need apply to this organism.

## Reaction sequence 1
(1) ADP => dADP. dADP + Thioredoxin disulfide + H2O <=> Thioredoxin + ADP (R02017, EC 1.17.4.1). Catalysed by ribonucleoside-diphosphate reductase alpha chain: SPN034183_10600; ribonucleoside-diphosphate reductase beta chain: SPN034183_10610.
(2) dADP <=> dATP. ATP + dADP <=> ADP + dATP (R01137, EC 2.7.4.6). Catalysed by nucleoside-diphosphate kinase: ndk (SPN034183_17230).
(3) New starting compound: GDP => dGDP. dGDP + Thioredoxin disulfide + H2O <=> GDP + Thioredoxin (R02019, EC 1.17.4.1). Catalysed by ribonucleoside-diphosphate reductase alpha chain: SPN034183_10600; ribonucleoside-diphosphate reductase beta chain: SPN034183_10610.
(4) dGDP <=> dGTP. ATP + dGDP <=> ADP + dGTP (R01857, EC 2.7.4.6). Catalysed by nucleoside-diphosphate kinase: ndk.
(5) New starting compound: CDP => dCDP. dCDP + Thioredoxin disulfide + H2O <=> Thioredoxin + CDP (R02024, EC 1.17.4.1). Catalysed by ribonucleoside-diphosphate reductase alpha chain: SPN034183_10600; ribonucleoside-diphosphate reductase beta chain: SPN034183_10610.
(6) dCDP <=> dCTP. ATP + dCDP <=> ADP + dCTP (R02326, EC 2.7.4.6). Catalysed by nucleoside-diphosphate kinase: ndk.
(7) New starting compound: UDP <=> dUDP. dUDP + Thioredoxin disulfide + H2O <=> Thioredoxin + UDP (R02018, EC 1.17.4.1). Catalysed by ribonucleoside-diphosphate reductase alpha chain: SPN034183_10600; ribonucleoside-diphosphate reductase beta chain: SPN034183_10610.
(8) dUDP <=> dUTP. ATP + dUDP <=> ADP + dUTP (R02331, EC 2.7.4.6). Catalysed by nucleoside-diphosphate kinase: ndk.

## Reaction sequence 2
(1) UDP <=> dUDP. Reaction R02018 (SPN034183_10600, SPN034183_10610), as in step 7 of reaction sequence 1.
(2) dUDP <=> dUTP. Reaction R02331 (ndk), as in step 8 of reaction sequence 1.
(3) dUTP => dUMP. dUTP + H2O <=> dUMP + Diphosphate (R02100, EC 3.6.1.23). Catalysed by dUTP diphosphatase: SPN034183_00680.
(4) dUMP => dTMP. dUMP + 5,10-Methylenetetrahydrofolate <=> Dihydrofolate + dTMP (R02101, EC 2.1.1.45). Catalysed by thymidylate synthase: thyA (SPN034183_06150).
(5) dTMP => dTDP. ATP + dTMP <=> ADP + dTDP (R02094, EC 2.7.4.9). Catalysed by dTMP kinase: tmk (SPN034183_08370).
(6) dTDP <=> dTTP. ATP + dTDP <=> ADP + dTTP (R02093, EC 2.7.4.6). Catalysed by nucleoside-diphosphate kinase: ndk.

## Reaction sequence 3
(1) IMP => Xanthosine 5'-phosphate. IMP + NAD+ + H2O <=> Xanthosine 5'-phosphate + NADH + H+ (R01130, EC 1.1.1.205). Catalysed by IMP dehydrogenase: guaB (SPN034183_19720).
(2) Xanthosine 5'-phosphate => GMP. ATP + Xanthosine 5'-phosphate + Ammonia <=> AMP + Diphosphate + GMP (R01230, EC 6.3.5.2). Catalysed by GMP synthase (glutamine-hydrolysing): guaA (SPN034183_12700). Alternatively: ATP + Xanthosine 5'-phosphate + L-Glutamine + H2O <=> AMP + Diphosphate + GMP + L-Glutamate (R01231, EC 6.3.5.2). Catalysed by GMP synthase (glutamine-hydrolysing): guaA.
(3) GMP <=> GDP. ATP + GMP <=> ADP + GDP (R00332, EC 2.7.4.8). Catalysed by guanylate kinase: gmk (SPN034183_15270).
(4) GDP <=> GTP. ATP + GDP <=> ADP + GTP (R00330, EC 2.7.4.6). Catalysed by nucleoside-diphosphate kinase: ndk.

## Reaction sequence 4
(1) UMP <=> UDP. ATP + UMP <=> ADP + UDP (R00158, EC 2.7.4.22). Catalysed by uridylate kinase: pyrH (SPN034183_08460).
(2) UDP <=> UTP. ATP + UDP <=> ADP + UTP (R00156, EC 2.7.4.6). Catalysed by nucleoside-diphosphate kinase: ndk.
(3) UTP => CTP. ATP + UTP + Ammonia <=> ADP + Orthophosphate + CTP (R00571, EC 6.3.4.2). Catalysed by CTP synthase: pyrG (SPN034183_04630). Alternatively: ATP + UTP + L-Glutamine + H2O <=> ADP + Orthophosphate + CTP + L-Glutamate (R00573, EC 6.3.4.2). Catalysed by CTP synthase: pyrG.
(4) CTP <=> CDP. ATP + CDP <=> ADP + CTP (R00570, EC 2.7.4.6). Catalysed by nucleoside-diphosphate kinase: ndk.

## Reaction sequence 5
(1) IMP => N6-(1,2-Dicarboxyethyl)-AMP. GTP + IMP + L-Aspartate <=> GDP + Orthophosphate + N6-(1,2-Dicarboxyethyl)-AMP (R01135, EC 6.3.4.4). Catalysed by adenylosuccinate synthase: purA (SPN034183_00170).
(2) N6-(1,2-Dicarboxyethyl)-AMP => AMP. N6-(1,2-Dicarboxyethyl)-AMP <=> Fumarate + AMP (R01083, EC 4.3.2.2). Catalysed by adenylosuccinate lyase: purB (SPN034183_01000).
(3) AMP <=> ADP. ATP + AMP <=> 2 ADP (R00127, EC 2.7.4.3). Catalysed by adenylate kinase: adk (SPN034183_02590).
(4) ADP <=> ATP. ATP + NDP <=> ADP + Nucleoside triphosphate (R00331, EC 2.7.4.6). Catalysed by nucleoside-diphosphate kinase: ndk.

## Further reactions
* Inosine <=> Hypoxanthine. Inosine + Orthophosphate <=> Hypoxanthine + alpha-D-Ribose 1-phosphate (R01863, EC 2.4.2.1). Catalysed by purine-nucleoside phosphorylase: punA (SPN034183_07460); purine-nucleoside phosphorylase: deoD (SPN034183_07480).
* Guanosine <=> Guanine. Guanosine + Orthophosphate <=> Guanine + alpha-D-Ribose 1-phosphate (R02147, EC 2.4.2.1). Catalysed by purine-nucleoside phosphorylase: punA; purine-nucleoside phosphorylase: deoD.
* Adenine <=> AMP. AMP + Diphosphate <=> Adenine + 5-Phospho-alpha-D-ribose 1-diphosphate (R00190, EC 2.4.2.7). Catalysed by adenine phosphoribosyltransferase: apt (SPN034183_13850).
* Hypoxanthine => IMP. IMP + Diphosphate <=> Hypoxanthine + 5-Phospho-alpha-D-ribose 1-diphosphate (R01132, EC 2.4.2.8). Catalysed by hypoxanthine phosphoribosyltransferase: hpt (SPN034183_00120).
* GMP => IMP. IMP + Ammonia + NADP+ <=> GMP + NADPH + H+ (R01134, EC 1.7.1.7). Catalysed by GMP reductase: SPN034183_11180.
* Deoxyguanosine <=> Guanine. Deoxyguanosine + Orthophosphate <=> Guanine + 2-Deoxy-D-ribose 1-phosphate (R01969, EC 2.4.2.1). Catalysed by purine-nucleoside phosphorylase: punA; purine-nucleoside phosphorylase: deoD.
* Guanine => GMP. GMP + Diphosphate <=> Guanine + 5-Phospho-alpha-D-ribose 1-diphosphate (R01229, EC 2.4.2.22, 2.4.2.8). Catalysed by hypoxanthine phosphoribosyltransferase: hpt; xanthine phosphoribosyltransferase: xpt (SPN034183_16230).
* dGMP <=> dGDP. ATP + dGMP <=> ADP + dGDP (R02090, EC 2.7.4.8). Catalysed by guanylate kinase: gmk.
* Uracil => UMP. UMP + Diphosphate <=> Uracil + 5-Phospho-alpha-D-ribose 1-diphosphate (R00966, EC 2.4.2.9). Catalysed by uracil phosphoribosyltransferase: upp (SPN034183_06760); pyrimidine operon attenuation protein / uracil phosphoribosyltransferase: pyrR (SPN034183_11430).
* UMP => Uridine. UMP + H2O <=> Uridine + Orthophosphate (R00963, EC 3.1.3.-). Catalysed by pyrimidine 5'-nucleotidase: SPN034183_10540.
* Uridine => UMP. ATP + Uridine <=> ADP + UMP (R00964, EC 2.7.1.48). Catalysed by uridine kinase: SPN034183_02360, udk (SPN034183_10830).
* Uridine => UMP. GTP + Uridine <=> GDP + UMP (R00968, EC 2.7.1.48). Catalysed by uridine kinase: SPN034183_02360, udk.
* Uridine <=> Uracil. Uridine + Orthophosphate <=> Uracil + alpha-D-Ribose 1-phosphate (R01876, EC 2.4.2.2). Catalysed by pyrimidine-nucleoside phosphorylase: deoA (SPN034183_07540).
* CMP => Cytidine. CMP + H2O <=> Cytidine + Orthophosphate (R00511, EC 3.1.3.-). Catalysed by pyrimidine 5'-nucleotidase: SPN034183_10540.
* Cytidine => CMP. ATP + Cytidine <=> ADP + CMP (R00513, EC 2.7.1.48). Catalysed by uridine kinase: SPN034183_02360, udk.
* CMP <=> CDP. ATP + CMP <=> ADP + CDP (R00512, EC 2.7.4.25). Catalysed by CMP/dCMP kinase: cmk (SPN034183_14050).
* Cytidine => CMP. GTP + Cytidine <=> GDP + CMP (R00517, EC 2.7.1.48). Catalysed by uridine kinase: SPN034183_02360, udk.
* Cytidine => Uridine. Cytidine + H2O <=> Uridine + Ammonia (R01878, EC 3.5.4.5). Catalysed by cytidine deaminase: cdd (SPN034183_07560).
* Cytidine <=> Cytosine. Cytidine + Orthophosphate <=> Cytosine + alpha-D-Ribose 1-phosphate (R02296, EC 2.4.2.2). Catalysed by pyrimidine-nucleoside phosphorylase: deoA.
* dCMP => dUMP. dCMP + H2O <=> dUMP + Ammonia (R01663, EC 3.5.4.12). Catalysed by dCMP deaminase: SPN034183_06750.
* dUMP => dUDP. ATP + dUMP <=> ADP + dUDP (R02098, EC 2.7.4.9). Catalysed by dTMP kinase: tmk.
* dUMP => Deoxyuridine. dUMP + H2O <=> Deoxyuridine + Orthophosphate (R02102, EC 3.1.3.-). Catalysed by pyrimidine 5'-nucleotidase: SPN034183_10540.
* Deoxyuridine => dUMP. ATP + Deoxyuridine <=> ADP + dUMP (R02099, EC 2.7.1.21). Catalysed by thymidine kinase: tdk (SPN034183_09170).
* dCMP => Deoxycytidine. dCMP + H2O <=> Deoxycytidine + Orthophosphate (R01664, EC 3.1.3.-). Catalysed by pyrimidine 5'-nucleotidase: SPN034183_10540.
* dCMP <=> dCDP. ATP + dCMP <=> ADP + dCDP (R01665, EC 2.7.4.25). Catalysed by CMP/dCMP kinase: cmk.
* Deoxycytidine => Deoxyuridine. Deoxycytidine + H2O <=> Deoxyuridine + Ammonia (R02485, EC 3.5.4.5). Catalysed by cytidine deaminase: cdd.
* dTMP => Thymidine. dTMP + H2O <=> Thymidine + Orthophosphate (R01569, EC 3.1.3.-). Catalysed by pyrimidine 5'-nucleotidase: SPN034183_10540.
* Thymidine => dTMP. ATP + Thymidine <=> ADP + dTMP (R01567, EC 2.7.1.21). Catalysed by thymidine kinase: tdk.
* Thymidine <=> Thymine. Thymidine + Orthophosphate <=> Thymine + 2-Deoxy-D-ribose 1-phosphate (R01570, EC 2.4.2.2). Catalysed by pyrimidine-nucleoside phosphorylase: deoA.
* Adenosine <=> Adenine. Adenosine + Orthophosphate <=> Adenine + alpha-D-Ribose 1-phosphate (R01561, EC 2.4.2.1). Catalysed by purine-nucleoside phosphorylase: punA; purine-nucleoside phosphorylase: deoD.
* Xanthine => Xanthosine 5'-phosphate. Xanthosine 5'-phosphate + Diphosphate <=> Xanthine + 5-Phospho-alpha-D-ribose 1-diphosphate (R02142, EC 2.4.2.22, 2.4.2.8). Catalysed by hypoxanthine phosphoribosyltransferase: hpt; xanthine phosphoribosyltransferase: xpt.
* Xanthosine <=> Xanthine. Xanthosine + Orthophosphate <=> Xanthine + alpha-D-Ribose 1-phosphate (R02297, EC 2.4.2.1). Catalysed by purine-nucleoside phosphorylase: punA; purine-nucleoside phosphorylase: deoD.
* ATP => dATP. ATP + Formate <=> dATP + CO2 + H2O (R11634, EC 1.1.98.6). Catalysed by ribonucleoside-triphosphate reductase (formate): nrdD (SPN034183_02320).
* GTP => dGTP. GTP + Formate <=> dGTP + CO2 + H2O (R11633, EC 1.1.98.6). Catalysed by ribonucleoside-triphosphate reductase (formate): nrdD.
* UTP => dUTP. UTP + Formate <=> dUTP + CO2 + H2O (R11635, EC 1.1.98.6). Catalysed by ribonucleoside-triphosphate reductase (formate): nrdD.
* CTP => dCTP. CTP + Formate <=> dCTP + CO2 + H2O (R11636, EC 1.1.98.6). Catalysed by ribonucleoside-triphosphate reductase (formate): nrdD.
* XTP => Xanthosine 5'-phosphate. XTP + H2O <=> Xanthosine 5'-phosphate + Diphosphate (R02720, EC 3.6.1.66). Catalysed by XTP/dITP diphosphohydrolase: SPN034183_16540.
* dIDP <=> dITP. ATP + dIDP <=> ADP + dITP (R03530, EC 2.7.4.6). Catalysed by nucleoside-diphosphate kinase: ndk.
* dITP => 2'-Deoxyinosine 5'-phosphate. dITP + H2O <=> 2'-Deoxyinosine 5'-phosphate + Diphosphate (R03531, EC 3.6.1.66). Catalysed by XTP/dITP diphosphohydrolase: SPN034183_16540.
* Deoxyinosine <=> Hypoxanthine. Deoxyinosine + Orthophosphate <=> Hypoxanthine + 2-Deoxy-D-ribose 1-phosphate (R02748, EC 2.4.2.1). Catalysed by purine-nucleoside phosphorylase: punA; purine-nucleoside phosphorylase: deoD.
* IDP <=> ITP. ATP + IDP <=> ADP + ITP (R00722, EC 2.7.4.6). Catalysed by nucleoside-diphosphate kinase: ndk.
* dAMP <=> dADP. ATP + dAMP <=> ADP + dADP (R01547, EC 2.7.4.3). Catalysed by adenylate kinase: adk.
* Deoxyadenosine <=> Adenine. Deoxyadenosine + Orthophosphate <=> Adenine + 2-Deoxy-D-ribose 1-phosphate (R02557, EC 2.4.2.1). Catalysed by purine-nucleoside phosphorylase: punA; purine-nucleoside phosphorylase: deoD.

The pathway described above: Nucleotide metabolism - Streptococcus pneumoniae SPN034183 (serotype 3)
KEGG pathway spnu01232
Class: Pathway map

## Modules complete in this genome
* Adenine ribonucleotide biosynthesis, IMP => ADP,ATP (M00049)
* Guanine ribonucleotide biosynthesis, IMP => GDP,GTP (M00050)
* Pyrimidine ribonucleotide biosynthesis, UMP => UDP/UTP,CDP/CTP (M00052)
* Deoxyribonucleotide biosynthesis, ADP/GDP/CDP/UDP => dATP/dGTP/dCTP/dUTP (M00053)
* Pyrimidine deoxyribonucleotide biosynthesis, UDP => dTTP (M00938)
